# De Novo Triacylglycerol Biosynthesis TG(18:1(9Z)/18:3(9Z,12Z,15Z)/22:5(7Z,10Z,13Z,16Z,19Z)) (SMP0022479, PW023354)

Organism: Homo sapiens
Category: Metabolic

## Reactions
1. NADH + Dihydroxyacetone phosphate + Hydrogen Ion => NAD + Glycerol 3-phosphate; catalyst: Glycerol-3-phosphate dehydrogenase [NAD(+)], cytoplasmic (GPD1)
2. Oleoyl-CoA + Glycerol 3-phosphate => Coenzyme A + LPA(18:1(9Z)/0:0); catalyst: Glycerol-3-phosphate acyltransferase 1, mitochondrial (GPAM)
3. LPA(18:1(9Z)/0:0) + alpha-Linolenoyl-CoA => Coenzyme A + PA(18:1(9Z)/18:3(9Z,12Z,15Z)); catalyst: 1-acyl-sn-glycerol-3-phosphate acyltransferase alpha (AGPAT1)
4. Water + PA(18:1(9Z)/18:3(9Z,12Z,15Z)) => DG(18:1(9Z)/18:3(9Z,12Z,15Z)/0:0) + Phosphate; catalyst: Phosphatidate phosphatase LPIN1 (LPIN1)
5. Clupanodonoyl-CoA + DG(18:1(9Z)/18:3(9Z,12Z,15Z)/0:0) => Coenzyme A + TG(18:1(9Z)/18:3(9Z,12Z,15Z)/22:5(7Z,10Z,13Z,16Z,19Z)); catalyst: Diacylglycerol O-acyltransferase 1 (DGAT1)

## Linked pathways
Glycolysis via Dihydroxyacetone phosphate

## Proteins
Glycerol-3-phosphate acyltransferase 1, mitochondrial (GPAM, Q9HCL2); Glycerol-3-phosphate dehydrogenase [NAD(+)], cytoplasmic (GPD1, P21695); 1-acyl-sn-glycerol-3-phosphate acyltransferase alpha (AGPAT1, Q99943); Diacylglycerol O-acyltransferase 1 (DGAT1, O75907); Phosphatidate phosphatase LPIN1 (LPIN1, Q14693)

## Metabolites
Clupanodonoyl-CoA; Coenzyme A; DG(18:1(9Z)/18:3(9Z,12Z,15Z)/0:0); Dihydroxyacetone phosphate; Glycerol 3-phosphate; Hydrogen Ion; LPA(18:1(9Z)/0:0); NAD; NADH; Oleoyl-CoA; PA(18:1(9Z)/18:3(9Z,12Z,15Z)); Phosphate; TG(18:1(9Z)/18:3(9Z,12Z,15Z)/22:5(7Z,10Z,13Z,16Z,19Z)); Water; alpha-Linolenoyl-CoA

## Description
A triglyceride (TG, triacylglycerol, TAG, or triacylglyceride) is an ester derived from glycerol and three fatty acids. Triglycerides are the main constituents of body fat in humans and other animals, as well as vegetable fat. They are also present in the blood to enable the bidirectional transference of adipose fat and blood glucose from the liver, and are a major component of human skin oils. (Wikipedia) De novo biosynthesis of triglycerides is also known as the phosphatidic acid pathway, and it is mainly associated with the liver and adipose tissue. All membrane-localized enzymes are coloured dark green in the image. First, dihydroxyacetone phosphate (or glycerone phosphate) from glycolysis is used by the cytosolic enzyme glycerol-3-phosphate dehydrogenase [NAD(+)] to synthesize sn-glycerol 3-phosphate. Second, the mitochondrial outer membrane enzyme glycerol-3-phosphate acyltransferase esterifies an acyl-group to the sn-1 position of sn-glycerol 3-phosphate to form 1-acyl-sn-glycerol 3-phosphate (lysophosphatidic acid or LPA). The next three steps are localized to the endoplasmic reticulum membrane. The enzyme 1-acyl-sn-glycerol-3-phosphate acyltransferase converts LPA into phosphatidic acid (1,2-diacyl-sn-glycerol 3-phosphate) by esterifying an acyl-group to the sn-2 position of the glycerol backbone. Next, magnesium-dependent phosphatidate phosphatase catalyzes the conversion of phosphatidic acid into diacylglycerol. Last, the enzyme diacylglycerol O-acyltransferase synthesizes triacylglycerol from diacylglycerol and a fatty acyl-CoA.

## References
PMID 18238778, PMID 21873652, PMID 16214399, PMID 8944226, PMID 24549054, PMID 7772607, PMID 14702039, PMID 17974005